488.146 (emmamglass/PATHGENN): Tyrosine metabolism
Organism: Neisseria mucosa
6 reactions and 8 genes.
The model file names no subsystems; reactions are grouped by the subsystem or pathway that their identifiers have in BiGG, VMH, KEGG or MetaCyc, so a group may be only a fragment of its pathway.
Identifiers like nel:NELON_08170 are KEGG genes, often of other species, which seem to stand in for this genome's matching genes.

reaction | equation | compartment | EC | gene rule | PMID
rxn38318_c: 3,4-Dihydroxyphenylglycolaldehyde Reductase | 3,4-Dihydroxymandelaldehyde + NADH + H+ <=> 3,4-Dihydroxyphenylethyleneglycol + NAD | cytosol | 1.1.1.1 | nel:NELON_08170 or nfv:FAH67_06175 or std:SPPN_10495 or ret:RHE_PF00203 or nfv:FAH67_08100 | -
rxn02363_c: 3-Hydroxyphenylacetate,NADH:oxygen oxidoreductase (3-hydroxylating) | 3-Hydroxyphenylacetate + NADH + O2 + H+ => Homoprotocatechuate + H2O + NAD | cytosol | 1.14.13.3, 1.14.14.9 | nsf:FAH66_10430 | -
rxn01945_c: 4-hydroxyphenylacetate,NADH:oxygen oxidoreductase (3-hydroxylating) | 4-Hydroxyphenylacetate + NADH + O2 + H+ => Homoprotocatechuate + H2O + NAD | cytosol | 1.14.13.3, 1.14.14.9 | nsf:FAH66_10430 | -
rxn02883_c: rxn02883 | 2-Oxohept-3-enedioate + H2O <=> 2,4-Dihydroxyhept-2-enedioate | cytosol | 4.2.1.- | bpt:Bpet2634 | -
rxn04706_c: 2,4-dihydroxyhept-2-enedioate hydro-lyase | 2-Hydroxyhepta-2,4-dienedioate + H2O <=> 2,4-Dihydroxyhept-2-enedioate | cytosol | 4.2.1.- | bpt:Bpet2634 | -
rxn01494_c: 3,4-Dihydroxy-L-Phenylalanine:Oxygen 4,5-Oxidoreductase (Recyclizing) | L-Dopa + O2 => 4-(L-Alanin-3-yl)-2-hydroxy-cis,cis-muconate 6-semialdehyde + H+ | cytosol | 1.13.11.-, 1.13.11.29 | hpit:NCTC13334_01707 | -

Genes: nel:NELON_08170, nfv:FAH67_06175, std:SPPN_10495, ret:RHE_PF00203, nfv:FAH67_08100, nsf:FAH66_10430, bpt:Bpet2634, hpit:NCTC13334_01707